Lactobacillus helveticus ATCC 10386 (Tjmoutinho/Lactobacillus): Transport
Organism: Lactobacillus helveticus
93 reactions and 53 genes.
The model file names no subsystems; reactions are grouped by the subsystem or pathway that their identifiers have in BiGG, VMH, KEGG or MetaCyc, so a group may be only a fragment of its pathway.

- H2O [cytosol] + ATP [cytosol] + L-methionine R-oxide [extracellular] -> ADP [cytosol] + Phosphate [cytosol] + H+ [cytosol] + L-methionine R-oxide [cytosol]. L-methionine R-oxide transport via ABC system, encoded by 1587_._20_._peg_._899 and 1587_._20_._peg_._901.
- H2O [cytosol] + ATP [cytosol] + Pb [cytosol] -> ADP [cytosol] + Phosphate [cytosol] + H+ [cytosol] + Pb [extracellular]. Lead (Pb+2) ABC transporter, encoded by 1587_._20_._peg_._1747 or 1587_._20_._peg_._1877.
- Glycine [extracellular] + H+ [extracellular] <-> Glycine [cytosol] + H+ [cytosol]. glycine transport in/out via proton symport (EC 2.A.3.1.-), encoded by 1587_._20_._peg_._1818 or 1587_._20_._peg_._466.
- H2O [cytosol] + ATP [cytosol] + L-alanylglycine [extracellular] -> ADP [cytosol] + Phosphate [cytosol] + H+ [cytosol] + L-alanylglycine [cytosol]. oligopeptide-transporting ATPase (EC 3.6.3.23, 3.A.1.5.-), encoded by (1587_._20_._peg_._1275 or 1587_._20_._peg_._224) or (1587_._20_._peg_._1273 or 1587_._20_._peg_._222) or (1587_._20_._peg_._1276 or 1587_._20_._peg_._223) or (1587_._20_._peg_._1104 or 1587_._20_._peg_._1271 or 1587_._20_._peg_._1272 or 1587_._20_._peg_._1357 or 1587_._20_._peg_._218 or 1587_._20_._peg_._219).
- H2O [cytosol] + ATP [cytosol] + ala-L-Thr-L [extracellular] -> ADP [cytosol] + Phosphate [cytosol] + H+ [cytosol] + ala-L-Thr-L [cytosol]. Dipeptide transport via ABC system (ala-thr) (EC 3.A.1.5.-), encoded by (1587_._20_._peg_._1275 or 1587_._20_._peg_._224) or (1587_._20_._peg_._1273 or 1587_._20_._peg_._222) or (1587_._20_._peg_._1276 or 1587_._20_._peg_._223) or (1587_._20_._peg_._1104 or 1587_._20_._peg_._1271 or 1587_._20_._peg_._1272 or 1587_._20_._peg_._1357 or 1587_._20_._peg_._218 or 1587_._20_._peg_._219).
- H2O [cytosol] + ATP [cytosol] + ala-L-glu-L [extracellular] -> ADP [cytosol] + Phosphate [cytosol] + H+ [cytosol] + ala-L-glu-L [cytosol]. Dipeptide transport via ABC system (ala-glu) (EC 3.A.1.5.-), encoded by (1587_._20_._peg_._1275 or 1587_._20_._peg_._224) or (1587_._20_._peg_._1273 or 1587_._20_._peg_._222) or (1587_._20_._peg_._1276 or 1587_._20_._peg_._223) or (1587_._20_._peg_._1104 or 1587_._20_._peg_._1271 or 1587_._20_._peg_._1272 or 1587_._20_._peg_._1357 or 1587_._20_._peg_._218 or 1587_._20_._peg_._219).
- Phosphoenolpyruvate [cytosol] + Salicin [extracellular] <-> Pyruvate [cytosol] + Salicin-6P [cytosol]. salicin transport via PEP:Pyr PTS, encoded by 1587_._20_._peg_._638 and 1587_._20_._peg_._714 and 1587_._20_._peg_._714 and 1587_._20_._peg_._714.
- Phosphoenolpyruvate [cytosol] + GLUM [extracellular] <-> Pyruvate [cytosol] + D-Glucosamine phosphate [cytosol]. D-glucosamine transport via PEP:Pyr PTS, encoded by 1587_._20_._peg_._638.
- Phosphoenolpyruvate [cytosol] + D-Fructose [extracellular] <-> Pyruvate [cytosol] + D-fructose-1-phosphate [cytosol]. D-fructose transport via PEP:Pyr PTS, encoded by (1587_._20_._peg_._1647 or 1587_._20_._peg_._1648) and (1587_._20_._peg_._1647 or 1587_._20_._peg_._1648) and (1587_._20_._peg_._1647 or 1587_._20_._peg_._1648) and 1587_._20_._peg_._638.
- Phosphoenolpyruvate [cytosol] + D-Mannitol [extracellular] <-> Pyruvate [cytosol] + D-mannitol-1-phosphate [cytosol]. mannitol transport via PEP:Pyr PTS, encoded by 1587_._20_._peg_._638.
- Phosphoenolpyruvate [cytosol] + Maltose [extracellular] <-> Pyruvate [cytosol] + maltose-6-phosphate [cytosol]. maltose transport via PEP:Pyr PTS, encoded by 1587_._20_._peg_._638.
- Phosphoenolpyruvate [cytosol] + Sucrose [extracellular] <-> Pyruvate [cytosol] + 6-Phosphosucrose [cytosol]. sucrose transport via PEP:Pyr PTS, encoded by 1587_._20_._peg_._409 and 1587_._20_._peg_._409 and 1587_._20_._peg_._638.
- Phosphoenolpyruvate [cytosol] + Dulcose [extracellular] <-> Pyruvate [cytosol] + Galactitol 1-phosphate [cytosol]. Galactitol transport via PEP:Pyr PTS, encoded by 1587_._20_._peg_._638.
- Phosphoenolpyruvate [cytosol] + N-Acetyl-D-glucosamine [extracellular] <-> Pyruvate [cytosol] + N-Acetyl-D-glucosamine 6-phosphate [cytosol]. N-Acetyl-D-glucosamine transport via PEP:Pyr PTS, encoded by 1587_._20_._peg_._638.
- Phosphoenolpyruvate [cytosol] + Ursin [extracellular] <-> Pyruvate [cytosol] + Arbutin-6P [cytosol]. arbutin transport via PEP:Pyr PTS, encoded by 1587_._20_._peg_._638 and 1587_._20_._peg_._714 and 1587_._20_._peg_._714 and 1587_._20_._peg_._714.
- Phosphoenolpyruvate [cytosol] + Sorbitol [extracellular] <-> Pyruvate [cytosol] + Sorbitol 6-phosphate [cytosol]. D-sorbitol transport via PEP:Pyr PTS, encoded by 1587_._20_._peg_._638.
- Phosphoenolpyruvate [cytosol] + D-Mannose [extracellular] <-> Pyruvate [cytosol] + D-mannose-6-phosphate [cytosol]. D-mannose transport via PEP:Pyr PTS, encoded by 1587_._20_._peg_._461 or (1587_._20_._peg_._459 and 1587_._20_._peg_._459 and 1587_._20_._peg_._460 and 1587_._20_._peg_._638).
- D-Glucose [extracellular] + Phosphoenolpyruvate [cytosol] <-> Pyruvate [cytosol] + D-glucose-6-phosphate [cytosol]. D-glucose transport via PEP:Pyr PTS, encoded by 1587_._20_._peg_._638.
- Phosphoenolpyruvate [cytosol] + TRHL [extracellular] <-> Pyruvate [cytosol] + Trehalose 6-phosphate [cytosol]. trehalose transport via PEP:Pyr PTS, encoded by 1587_._20_._peg_._1058 and 1587_._20_._peg_._1058 and 1587_._20_._peg_._638.
- Phosphoenolpyruvate [cytosol] + CELB [extracellular] <-> Pyruvate [cytosol] + cellobiose 6-phoshate [cytosol]. cellobiose transport via PEP:Pyr PTS, encoded by 1587_._20_._peg_._602 or 1587_._20_._peg_._881 or 1587_._20_._peg_._882.
- H2O [cytosol] + ATP [cytosol] + Cd2+ [cytosol] -> ADP [cytosol] + Phosphate [cytosol] + H+ [cytosol] + Cd2+ [extracellular]. Cadmium-translocating P-type ATPase (EC 3.6.3.3, 3.6.3.46, 3.A.3.-.-), encoded by 1587_._20_._peg_._1747 or 1587_._20_._peg_._1877.
- H2O [cytosol] + ATP [cytosol] + Glycerol-3-phosphate [extracellular] -> ADP [cytosol] + Phosphate [cytosol] + H+ [cytosol] + Glycerol-3-phosphate [cytosol]. ATP phosphohydrolase (glycerol-3-phosphate-importing) (EC 3.6.3.20, 7.6.2.j), encoded by 1587_._20_._peg_._1570 or 1587_._20_._peg_._1568.
- H2O [cytosol] -> H2O [extracellular]. H2Ot5, no gene assigned.
- H2O [cytosol] + ATP [cytosol] + Cys-Gly [extracellular] -> ADP [cytosol] + Phosphate [cytosol] + H+ [cytosol] + Cys-Gly [cytosol]. oligopeptide-transporting ATPase (EC 3.6.3.23, 3.A.1.5.-), encoded by (1587_._20_._peg_._1275 or 1587_._20_._peg_._224) or (1587_._20_._peg_._1273 or 1587_._20_._peg_._222) or (1587_._20_._peg_._1276 or 1587_._20_._peg_._223) or (1587_._20_._peg_._1104 or 1587_._20_._peg_._1271 or 1587_._20_._peg_._1272 or 1587_._20_._peg_._1357 or 1587_._20_._peg_._218 or 1587_._20_._peg_._219).
- NH3 [extracellular] <-> NH3 [cytosol]. Ammonia transport via diffusion, encoded by 1587_._20_._peg_._1871.
- H2O [cytosol] + ATP [cytosol] + Gly-Met [extracellular] -> ADP [cytosol] + Phosphate [cytosol] + H+ [cytosol] + Gly-Met [cytosol]. oligopeptide-transporting ATPase (EC 3.6.3.23, 3.A.1.5.-), encoded by (1587_._20_._peg_._1275 or 1587_._20_._peg_._224) or (1587_._20_._peg_._1273 or 1587_._20_._peg_._222) or (1587_._20_._peg_._1276 or 1587_._20_._peg_._223) or (1587_._20_._peg_._1104 or 1587_._20_._peg_._1271 or 1587_._20_._peg_._1272 or 1587_._20_._peg_._1357 or 1587_._20_._peg_._218 or 1587_._20_._peg_._219).
- H2O [cytosol] + ATP [cytosol] + Phosphate [extracellular] <-> ADP [cytosol] + 2 Phosphate [cytosol] + H+ [cytosol]. phosphate-transporting ATPase (EC 3.6.3.27, 3.A.1.7.-, 7.3.2.1), encoded by (1587_._20_._peg_._369 or 1587_._20_._peg_._370) and 1587_._20_._peg_._366 and 1587_._20_._peg_._367 and 1587_._20_._peg_._368.
- H2O [cytosol] + ATP [cytosol] + L-Methionine [extracellular] -> ADP [cytosol] + Phosphate [cytosol] + L-Methionine [cytosol] + H+ [cytosol]. nonpolar-amino-acid-transporting ATPase (EC 3.6.3.22), encoded by 1587_._20_._peg_._899 and 1587_._20_._peg_._901.
- H2O [cytosol] + ATP [cytosol] + Zn2+ [extracellular] -> ADP [cytosol] + Phosphate [cytosol] + Zn2+ [cytosol] + H+ [cytosol]. zinc transport via ABC system (EC 3.A.1.15.-, 7.2.2.s), encoded by 1587_._20_._peg_._1644.
- H2O [cytosol] + ATP [cytosol] + ala-L-asp-L [extracellular] -> ADP [cytosol] + Phosphate [cytosol] + H+ [cytosol] + ala-L-asp-L [cytosol]. oligopeptide-transporting ATPase (EC 3.6.3.23, 3.A.1.5.-), encoded by (1587_._20_._peg_._1275 or 1587_._20_._peg_._224) or (1587_._20_._peg_._1273 or 1587_._20_._peg_._222) or (1587_._20_._peg_._1276 or 1587_._20_._peg_._223) or (1587_._20_._peg_._1104 or 1587_._20_._peg_._1271 or 1587_._20_._peg_._1272 or 1587_._20_._peg_._1357 or 1587_._20_._peg_._218 or 1587_._20_._peg_._219).
- H2O [cytosol] + ATP [cytosol] + Gly-Phe [extracellular] -> ADP [cytosol] + Phosphate [cytosol] + H+ [cytosol] + Gly-Phe [cytosol]. Gly-Phe ABC transporters (EC 3.A.1.5.-), encoded by (1587_._20_._peg_._1275 or 1587_._20_._peg_._224) or (1587_._20_._peg_._1273 or 1587_._20_._peg_._222) or (1587_._20_._peg_._1276 or 1587_._20_._peg_._223) or (1587_._20_._peg_._1104 or 1587_._20_._peg_._1271 or 1587_._20_._peg_._1272 or 1587_._20_._peg_._1357 or 1587_._20_._peg_._218 or 1587_._20_._peg_._219).
- H+ [extracellular] + D-Serine [extracellular] <-> H+ [cytosol] + D-Serine [cytosol]. D-serine transport via proton symport (EC 2.A.3.1.-), encoded by 1587_._20_._peg_._1818 or 1587_._20_._peg_._466.
- L-Serine [extracellular] + H+ [extracellular] <-> L-Serine [cytosol] + H+ [cytosol]. SERt2 (EC 2.A.42.-.-), encoded by 1587_._20_._peg_._1818 or 1587_._20_._peg_._466.
- H2O [cytosol] + ATP [cytosol] + D-Methionine [extracellular] -> ADP [cytosol] + Phosphate [cytosol] + H+ [cytosol] + D-Methionine [cytosol]. D-methionine transport via ABC system (EC 7.4.2.j), encoded by 1587_._20_._peg_._899 and 1587_._20_._peg_._901.
- H2O [cytosol] + ATP [cytosol] + Gly-Cys [extracellular] -> ADP [cytosol] + Phosphate [cytosol] + H+ [cytosol] + Gly-Cys [cytosol]. Gly-Cys ABC transporters (EC 3.A.1.5.-), encoded by (1587_._20_._peg_._1275 or 1587_._20_._peg_._224) or (1587_._20_._peg_._1273 or 1587_._20_._peg_._222) or (1587_._20_._peg_._1276 or 1587_._20_._peg_._223) or (1587_._20_._peg_._1104 or 1587_._20_._peg_._1271 or 1587_._20_._peg_._1272 or 1587_._20_._peg_._1357 or 1587_._20_._peg_._218 or 1587_._20_._peg_._219).
- H+ [extracellular] + XAN [extracellular] <-> H+ [cytosol] + XAN [cytosol]. Xanthine ion-coupled transport (EC 2.A.40.-.-), encoded by 1587_._20_._peg_._260.
- H2O [cytosol] + ATP [cytosol] + Gly-Gln [extracellular] -> ADP [cytosol] + Phosphate [cytosol] + H+ [cytosol] + Gly-Gln [cytosol]. oligopeptide-transporting ATPase (EC 3.6.3.23, 3.A.1.5.-), encoded by (1587_._20_._peg_._1275 or 1587_._20_._peg_._224) or (1587_._20_._peg_._1273 or 1587_._20_._peg_._222) or (1587_._20_._peg_._1276 or 1587_._20_._peg_._223) or (1587_._20_._peg_._1104 or 1587_._20_._peg_._1271 or 1587_._20_._peg_._1272 or 1587_._20_._peg_._1357 or 1587_._20_._peg_._218 or 1587_._20_._peg_._219).
- H+ [extracellular] + Riboflavin [extracellular] <-> H+ [cytosol] + Riboflavin [cytosol]. riboflavin transport in via proton symport, encoded by 1587_._20_._peg_._984.
- H2O [cytosol] + ATP [cytosol] + Amylotriose [extracellular] -> ADP [cytosol] + Phosphate [cytosol] + H+ [cytosol] + Amylotriose [cytosol]. ATP phosphohydrolase (disaccharide-importing) (EC 3.6.3.18), encoded by 1587_._20_._peg_._1786.
- H+ [extracellular] + D-Alanine [extracellular] <-> H+ [cytosol] + D-Alanine [cytosol]. D-alanine transport via proton symport (EC 2.A.3.1.-), encoded by (1587_._20_._peg_._1818 or 1587_._20_._peg_._466) or (1587_._20_._peg_._1818 or 1587_._20_._peg_._466).
- H2O [cytosol] + ATP [cytosol] + Maltose [extracellular] -> ADP [cytosol] + Phosphate [cytosol] + H+ [cytosol] + Maltose [cytosol]. Maltose-ABC transport (EC 3.6.3.18, 3.6.3.19, 3.A.1.1.-), encoded by 1587_._20_._peg_._1786.
- H2O [cytosol] + ATP [cytosol] + Gly-Tyr [extracellular] -> ADP [cytosol] + Phosphate [cytosol] + H+ [cytosol] + Gly-Tyr [cytosol]. Gly-Try ABC transporters (EC 3.A.1.5.-), encoded by (1587_._20_._peg_._1275 or 1587_._20_._peg_._224) or (1587_._20_._peg_._1273 or 1587_._20_._peg_._222) or (1587_._20_._peg_._1276 or 1587_._20_._peg_._223) or (1587_._20_._peg_._1104 or 1587_._20_._peg_._1271 or 1587_._20_._peg_._1272 or 1587_._20_._peg_._1357 or 1587_._20_._peg_._218 or 1587_._20_._peg_._219).
- H2O [cytosol] + ATP [cytosol] + fe3 [extracellular] -> ADP [cytosol] + Phosphate [cytosol] + H+ [cytosol] + fe3 [cytosol]. ATP phosphohydrolase (ferric-ion-transporting) (EC 3.6.3.30, 7.2.2.e), no gene assigned.
- H+ [cytosol] + Na+ [extracellular] <-> H+ [extracellular] + Na+ [cytosol]. Proton sodium antiport, encoded by 1587_._20_._peg_._1846 or 1587_._20_._peg_._1846.
- Co2+ [cytosol] <-> Co2+ [extracellular]. cobalt transport in/out via permease (no H+), encoded by 1587_._20_._peg_._1565.
- H2O [cytosol] + ATP [cytosol] + L-Methionine S-oxide [extracellular] -> ADP [cytosol] + Phosphate [cytosol] + H+ [cytosol] + L-Methionine S-oxide [cytosol]. L-methionine S-oxide transport via ABC system, encoded by 1587_._20_._peg_._899 and 1587_._20_._peg_._901.
- H2O [cytosol] + ATP [cytosol] + Hg2+ [cytosol] -> ADP [cytosol] + Phosphate [cytosol] + H+ [cytosol] + Hg2+ [extracellular]. Mercury (Hg+2) ABC transporter, encoded by 1587_._20_._peg_._1747 or 1587_._20_._peg_._1877.
- H2O [cytosol] + ATP [cytosol] + Ala-Leu [extracellular] -> ADP [cytosol] + Phosphate [cytosol] + H+ [cytosol] + Ala-Leu [cytosol]. oligopeptide-transporting ATPase (EC 3.6.3.23, 3.A.1.5.-), encoded by (1587_._20_._peg_._1275 or 1587_._20_._peg_._224) or (1587_._20_._peg_._1273 or 1587_._20_._peg_._222) or (1587_._20_._peg_._1276 or 1587_._20_._peg_._223) or (1587_._20_._peg_._1104 or 1587_._20_._peg_._1271 or 1587_._20_._peg_._1272 or 1587_._20_._peg_._1357 or 1587_._20_._peg_._218 or 1587_._20_._peg_._219).
- H2O [cytosol] + ATP [cytosol] + gly-asp-L [extracellular] -> ADP [cytosol] + Phosphate [cytosol] + H+ [cytosol] + gly-asp-L [cytosol]. oligopeptide-transporting ATPase (EC 3.6.3.23), encoded by (1587_._20_._peg_._1275 or 1587_._20_._peg_._224) or (1587_._20_._peg_._1273 or 1587_._20_._peg_._222) or (1587_._20_._peg_._1276 or 1587_._20_._peg_._223) or (1587_._20_._peg_._1104 or 1587_._20_._peg_._1271 or 1587_._20_._peg_._1272 or 1587_._20_._peg_._1357 or 1587_._20_._peg_._218 or 1587_._20_._peg_._219).
- H+ [extracellular] + HYXN [extracellular] <-> H+ [cytosol] + HYXN [cytosol]. Hypoxanthine ion-coupled transport, encoded by 1587_._20_._peg_._1866 or 1587_._20_._peg_._1870 or 1587_._20_._peg_._1872.
- H2O [cytosol] + ATP [cytosol] + gly-pro-L [extracellular] -> ADP [cytosol] + Phosphate [cytosol] + H+ [cytosol] + gly-pro-L [cytosol]. Dipeptide transport via ABC system (gly-pro-L) (EC 3.A.1.5.-), encoded by (1587_._20_._peg_._1275 or 1587_._20_._peg_._224) or (1587_._20_._peg_._1273 or 1587_._20_._peg_._222) or (1587_._20_._peg_._1276 or 1587_._20_._peg_._223) or (1587_._20_._peg_._1104 or 1587_._20_._peg_._1271 or 1587_._20_._peg_._1272 or 1587_._20_._peg_._1357 or 1587_._20_._peg_._218 or 1587_._20_._peg_._219).
- H2O [cytosol] + ATP [cytosol] + Maltohexaose [extracellular] -> ADP [cytosol] + Phosphate [cytosol] + H+ [cytosol] + Maltohexaose [cytosol]. maltohexaose transport via ABC system, encoded by 1587_._20_._peg_._1786.
- H2O [cytosol] + ATP [cytosol] + Gly-Leu [extracellular] -> ADP [cytosol] + Phosphate [cytosol] + H+ [cytosol] + Gly-Leu [cytosol]. Gly-Leu ABC transporters (EC 3.A.1.5.-), encoded by (1587_._20_._peg_._1275 or 1587_._20_._peg_._224) or (1587_._20_._peg_._1273 or 1587_._20_._peg_._222) or (1587_._20_._peg_._1276 or 1587_._20_._peg_._223) or (1587_._20_._peg_._1104 or 1587_._20_._peg_._1271 or 1587_._20_._peg_._1272 or 1587_._20_._peg_._1357 or 1587_._20_._peg_._218 or 1587_._20_._peg_._219).
- H2O [cytosol] + ATP [cytosol] + BIOT [extracellular] -> ADP [cytosol] + Phosphate [cytosol] + H+ [cytosol] + BIOT [cytosol]. Biotin ABC transporter, encoded by 1587_._20_._peg_._1724.
- O2 [extracellular] <-> O2 [cytosol]. O2 transport via diffusion, no gene assigned.
- H2O [cytosol] + ATP [cytosol] + gly-glu-L [extracellular] -> ADP [cytosol] + Phosphate [cytosol] + H+ [cytosol] + gly-glu-L [cytosol]. Dipeptide transport via ABC system (gly-glu), encoded by (1587_._20_._peg_._1275 or 1587_._20_._peg_._224) or (1587_._20_._peg_._1273 or 1587_._20_._peg_._222) or (1587_._20_._peg_._1276 or 1587_._20_._peg_._223) or (1587_._20_._peg_._1104 or 1587_._20_._peg_._1271 or 1587_._20_._peg_._1272 or 1587_._20_._peg_._1357 or 1587_._20_._peg_._218 or 1587_._20_._peg_._219).
- H2O [cytosol] + ATP [cytosol] + Ala-Gln [extracellular] -> ADP [cytosol] + Phosphate [cytosol] + H+ [cytosol] + Ala-Gln [cytosol]. oligopeptide-transporting ATPase (EC 3.6.3.23, 3.A.1.5.-), encoded by (1587_._20_._peg_._1275 or 1587_._20_._peg_._224) or (1587_._20_._peg_._1273 or 1587_._20_._peg_._222) or (1587_._20_._peg_._1276 or 1587_._20_._peg_._223) or (1587_._20_._peg_._1104 or 1587_._20_._peg_._1271 or 1587_._20_._peg_._1272 or 1587_._20_._peg_._1357 or 1587_._20_._peg_._218 or 1587_._20_._peg_._219).
- H+ [extracellular] + Uracil [extracellular] <-> H+ [cytosol] + Uracil [cytosol]. Uracil permease (EC 2.A.40.-.-), encoded by 1587_._20_._peg_._546.
- H2O [cytosol] + ATP [cytosol] + L-Glutamine [extracellular] -> ADP [cytosol] + Phosphate [cytosol] + L-Glutamine [cytosol] + H+ [cytosol]. ATP phosphohydrolase (polar-amino-acid-importing) (EC 3.6.3.21, 7.4.2.1), encoded by 1587_._20_._peg_._560.
- H2O [cytosol] + ATP [cytosol] + met-L-ala-L [extracellular] -> ADP [cytosol] + Phosphate [cytosol] + H+ [cytosol] + met-L-ala-L [cytosol]. Dipeptide transport via ABC system (met-ala) (EC 3.A.1.5.-), encoded by (1587_._20_._peg_._1275 or 1587_._20_._peg_._224) or (1587_._20_._peg_._1273 or 1587_._20_._peg_._222) or (1587_._20_._peg_._1276 or 1587_._20_._peg_._223) or (1587_._20_._peg_._1104 or 1587_._20_._peg_._1271 or 1587_._20_._peg_._1272 or 1587_._20_._peg_._1357 or 1587_._20_._peg_._218 or 1587_._20_._peg_._219).
- H2O [cytosol] + ATP [cytosol] + gly-asn-L [extracellular] -> ADP [cytosol] + Phosphate [cytosol] + H+ [cytosol] + gly-asn-L [cytosol]. Dipeptide transport via ABC system (gly-asn) (EC 3.A.1.5.-), encoded by (1587_._20_._peg_._1275 or 1587_._20_._peg_._224) or (1587_._20_._peg_._1273 or 1587_._20_._peg_._222) or (1587_._20_._peg_._1276 or 1587_._20_._peg_._223) or (1587_._20_._peg_._1104 or 1587_._20_._peg_._1271 or 1587_._20_._peg_._1272 or 1587_._20_._peg_._1357 or 1587_._20_._peg_._218 or 1587_._20_._peg_._219).
- K+ [extracellular] <-> K+ [cytosol]. Potassium uptake (EC 1.A.1.-.-), encoded by 1587_._20_._peg_._437.
- H2O [cytosol] + ATP [cytosol] + Ala-His [extracellular] -> ADP [cytosol] + Phosphate [cytosol] + H+ [cytosol] + Ala-His [cytosol]. oligopeptide-transporting ATPase (EC 3.6.3.23, 3.A.1.5.-), encoded by (1587_._20_._peg_._1275 or 1587_._20_._peg_._224) or (1587_._20_._peg_._1273 or 1587_._20_._peg_._222) or (1587_._20_._peg_._1276 or 1587_._20_._peg_._223) or (1587_._20_._peg_._1104 or 1587_._20_._peg_._1271 or 1587_._20_._peg_._1272 or 1587_._20_._peg_._1357 or 1587_._20_._peg_._218 or 1587_._20_._peg_._219).
- H2O [cytosol] + ATP [cytosol] + Thiamin [extracellular] -> ADP [cytosol] + Phosphate [cytosol] + H+ [cytosol] + Thiamin [cytosol]. thiamine transport via ABC system (EC 7.6.2.p), encoded by 1587_._20_._peg_._118 and 1587_._20_._peg_._119.
- CO2 [extracellular] <-> CO2 [cytosol]. CO2 transporter via diffusion, no gene assigned.
- Sulfate [extracellular] + H+ [extracellular] -> Sulfate [cytosol] + H+ [cytosol]. sulfate transport in via proton symport (EC 2.A.53.-.-), no gene assigned.
- Mn2+ [extracellular] + H+ [extracellular] -> Mn2+ [cytosol] + H+ [cytosol]. manganese transport in via proton symport (EC 2.A.55.-.-), no gene assigned.
- H+ [extracellular] + Folate [extracellular] -> H+ [cytosol] + Folate [cytosol]. folate transport via proton simport, no gene assigned.
- NADP [extracellular] -> NADP [cytosol]. NADP transporter, no gene assigned.
- dGTP [extracellular] -> dGTP [cytosol]. Dinucleoside transport (dGTP), no gene assigned.
- H+ [extracellular] + L-Valine [extracellular] -> H+ [cytosol] + L-Valine [cytosol]. L-valine transport in via proton symport, no gene assigned.
- GTP [extracellular] -> GTP [cytosol]. Nucleoside transport (GTP), no gene assigned.
- H2O [cytosol] + ATP [cytosol] + Heme [extracellular] -> ADP [cytosol] + Phosphate [cytosol] + Heme [cytosol] + H+ [cytosol]. Heme transport via ABC system, no gene assigned.
- 2 H+ [extracellular] + Dephospho-CoA [extracellular] -> 2 H+ [cytosol] + Dephospho-CoA [cytosol]. Dephospho-CoA transporter, no gene assigned.
- Ca2+ [extracellular] + H+ [cytosol] -> Ca2+ [cytosol] + H+ [extracellular]. calcium transport in/out via proton antiporter (EC 2.A.19.-.-), no gene assigned.
- L-Lysine [extracellular] + H+ [extracellular] -> L-Lysine [cytosol] + H+ [cytosol]. L-lysine reversible transport via proton symport, no gene assigned.
- CoA [extracellular] -> CoA [cytosol]. CoA transporter, no gene assigned.
- H+ [extracellular] + L-Isoleucine [extracellular] -> H+ [cytosol] + L-Isoleucine [cytosol]. Branched chain amino acid:H+ symporter (Isoleucine), no gene assigned.
- L-Arginine [extracellular] + H+ [extracellular] -> L-Arginine [cytosol] + H+ [cytosol]. ARGt2, no gene assigned.
- H2O [cytosol] + ATP [cytosol] + Cobinamide [extracellular] -> ADP [cytosol] + Phosphate [cytosol] + H+ [cytosol] + Cobinamide [cytosol]. Cobinamide transport via ABC system (EC 7.6.2.g), no gene assigned.
- H2O [cytosol] + ATP [cytosol] + Spermidine [extracellular] -> ADP [cytosol] + Phosphate [cytosol] + H+ [cytosol] + Spermidine [cytosol]. spermidine transport via ABC system (EC 3.6.3.31), no gene assigned.
- Cl- [extracellular] -> Cl- [cytosol]. chlorideion transport out via diffusion, no gene assigned.
- H+ [extracellular] + ocdca [extracellular] -> H+ [cytosol] + ocdca [cytosol]. Octadecanoate transport via proton symport, no gene assigned.
- NAD [cytosol] + 2.8 H+ [extracellular] + 2-Demethylmenaquinol 8 [cytosol] -> NADH [cytosol] + 3.8 H+ [cytosol] + 2-Demethylmenaquinone 8 [cytosol]. NADH dehydrogenase (demethylmenaquinone-8 & 2.8 protons) (EC 1.6.5.3), no gene assigned.
- Menaquinone 7 [extracellular] -> Menaquinone 7 [cytosol]. Menaquinone transport, no gene assigned.
- L-Tryptophan [extracellular] + H+ [extracellular] -> L-Tryptophan [cytosol] + H+ [cytosol]. L-tryptophan transport in via proton symport (EC 2.A.3.1.-), no gene assigned.
- H2O [cytosol] + ATP [cytosol] + meso-2,6-Diaminopimelate [extracellular] -> ADP [cytosol] + Phosphate [cytosol] + H+ [cytosol] + meso-2,6-Diaminopimelate [cytosol]. M-diaminopimelic acid ABC transport (EC 7.4.2.-), no gene assigned.
- H+ [extracellular] + Putrescine [extracellular] -> H+ [cytosol] + Putrescine [cytosol]. Transport of putrescine, extracellular, no gene assigned.
- H+ [extracellular] + Adenosine [extracellular] -> H+ [cytosol] + Adenosine [cytosol]. ADNt2r, no gene assigned.
- H2O [cytosol] + ATP [cytosol] + Cu2+ [extracellular] -> ADP [cytosol] + Phosphate [cytosol] + Cu2+ [cytosol] + H+ [cytosol]. Copper transport via ABC system, encoded by 1587_._20_._peg_._1747 or 1587_._20_._peg_._1877.
- H2O [cytosol] + ATP [cytosol] + Cu2+ [cytosol] -> ADP [cytosol] + Phosphate [cytosol] + Cu2+ [extracellular] + H+ [cytosol]. Copper-transporting ATPase (EC 3.6.3.-, 3.6.3.4, 3.A.3.-.-), encoded by 1587_._20_._peg_._1747 or 1587_._20_._peg_._1877.
- H2O [cytosol] + ATP [cytosol] + Mg [extracellular] -> ADP [cytosol] + Phosphate [cytosol] + H+ [cytosol] + Mg [cytosol]. Mg2+-importing ATPase (EC 3.6.3.2, 7.2.2.m), no gene assigned.
- Mg [cytosol] <-> Mg [extracellular]. magnesium transport in/out via permease (no H+) (EC 1.A.35.-.-), encoded by 1587_._20_._peg_._1565.

Genes: 1587_._20_._peg_._899, 1587_._20_._peg_._901, 1587_._20_._peg_._1747, 1587_._20_._peg_._1877, 1587_._20_._peg_._1818, 1587_._20_._peg_._466, 1587_._20_._peg_._1275, 1587_._20_._peg_._224, 1587_._20_._peg_._1273, 1587_._20_._peg_._222, 1587_._20_._peg_._1276, 1587_._20_._peg_._223, 1587_._20_._peg_._1104, 1587_._20_._peg_._1271, 1587_._20_._peg_._1272, 1587_._20_._peg_._1357, 1587_._20_._peg_._218, 1587_._20_._peg_._219, 1587_._20_._peg_._638, 1587_._20_._peg_._714, 1587_._20_._peg_._1647, 1587_._20_._peg_._1648, 1587_._20_._peg_._1570, 1587_._20_._peg_._1568, 1587_._20_._peg_._1871, 1587_._20_._peg_._369, 1587_._20_._peg_._370, 1587_._20_._peg_._366, 1587_._20_._peg_._367, 1587_._20_._peg_._368, 1587_._20_._peg_._1644, 1587_._20_._peg_._409, 1587_._20_._peg_._260, 1587_._20_._peg_._984, 1587_._20_._peg_._1786, 1587_._20_._peg_._461, 1587_._20_._peg_._459, 1587_._20_._peg_._460, 1587_._20_._peg_._1846, 1587_._20_._peg_._1565, 1587_._20_._peg_._1058, 1587_._20_._peg_._1866, 1587_._20_._peg_._1870, 1587_._20_._peg_._1872, 1587_._20_._peg_._1724, 1587_._20_._peg_._546, 1587_._20_._peg_._560, 1587_._20_._peg_._437, 1587_._20_._peg_._118, 1587_._20_._peg_._119, 1587_._20_._peg_._602, 1587_._20_._peg_._881, 1587_._20_._peg_._882